SRR9220227.asm1 (Gibbons-Lab/2021_microbiome_course_data): Tyrosine, Tryptophan, and Phenylalanine Metabolism
Organism: an organism or community that the file does not name
25 reactions and 39 genes.
The model file names no subsystems; reactions are grouped by the subsystem or pathway that their identifiers have in BiGG, VMH, KEGG or MetaCyc, so a group may be only a fragment of its pathway.

reaction | equation | compartment | EC | gene rule | PMID
Aldehyde dehydrogenase  indole 3 acetaldehyde  NADP | H2O + Indole 3 acetaldehyde + Nicotinamide adenine dinucleotide phosphate => 2 H+ + Indole 3 acetate + Nicotinamide adenine dinucleotide phosphate - reduced | cytosol | 1.2.1.5 | k141_249_42 or k141_335_35 or k141_667_18 | -
3-deoxy-D-arabino-heptulosonate 7-phosphate synthetase | D-Erythrose 4-phosphate + H2O + Phosphoenolpyruvate => 2-Dehydro-3-deoxy-D-arabino-heptonate 7-phosphate + Phosphate | cytosol | 2.5.1.54 | k141_244_191 or k141_338_127 or k141_53_84 | -
3-dehydroquinate synthase | 2-Dehydro-3-deoxy-D-arabino-heptonate 7-phosphate => 3-Dehydroquinate + Phosphate | cytosol | 4.2.3.4 | k141_42_134 or k141_570_45 | -
3-dehydroquinate dehydratase, irreversible | 3-Dehydroquinate => 3-Dehydroshikimate + H2O | cytosol | 4.2.1.10 | k141_244_198 or k141_338_116 or k141_570_45 or k141_685_2 | -
Shikimate dehydrogenase | 3-Dehydroshikimate + H+ + Nicotinamide adenine dinucleotide phosphate - reduced <=> Nicotinamide adenine dinucleotide phosphate + Shikimate | cytosol | 1.1.1.25, 1.1.1.282 | k141_296_3 or k141_338_115 or k141_570_45 | -
Shikimate kinase | ATP + Shikimate => ADP + H+ + Shikimate 5-phosphate | cytosol | 2.7.1.71 | k141_42_133 or k141_42_134 or k141_570_45 or k141_671_16 | -
3-phosphoshikimate 1-carboxyvinyltransferase | Phosphoenolpyruvate + Shikimate 5-phosphate <=> 5-O-(1-Carboxyvinyl)-3-phosphoshikimate + Phosphate | cytosol | 2.5.1.19 | k141_570_45 | -
Chorismate synthase | 5-O-(1-Carboxyvinyl)-3-phosphoshikimate => Chorismate + Phosphate | cytosol | 4.2.3.5 | k141_53_142 | -
Anthranilate synthase | Chorismate + L-Glutamine => Anthranilate + L-Glutamate + H+ + Pyruvate | cytosol | 4.1.3.27 | k141_40_100 or k141_40_99 or k141_42_162 or (k141_249_108 and k141_42_162) or (k141_40_100 and k141_40_99) or (k141_40_99 and k141_42_162) or (k141_40_99 and k141_549_34) | -
Anthranilate phosphoribosyltransferase | Anthranilate + 5-Phospho-alpha-D-ribose 1-diphosphate => Diphosphate + N-(5-Phospho-D-ribosyl)anthranilate | cytosol | 2.4.2.18 | k141_40_100 or k141_40_99 | -
Phosphoribosylanthranilate isomerase (irreversible) | N-(5-Phospho-D-ribosyl)anthranilate => 1-(2-Carboxyphenylamino)-1-deoxy-D-ribulose 5-phosphate | cytosol | 5.3.1.24 | k141_40_101 or k141_549_35 | -
Indole-3-glycerol-phosphate synthase | 1-(2-Carboxyphenylamino)-1-deoxy-D-ribulose 5-phosphate + H+ => C'-(3-Indolyl)-glycerol 3-phosphate + CO2 + H2O | cytosol | 4.1.1.48 | k141_40_101 or k141_42_162 | -
Tryptophan synthase (indoleglycerol phosphate) | C'-(3-Indolyl)-glycerol 3-phosphate + L-Serine => Glyceraldehyde 3-phosphate + H2O + L-Tryptophan | cytosol | 4.2.1.20 | k141_40_102 or k141_40_103 or (k141_40_102 and k141_40_103) | -
Tryptophanase (L-tryptophan) | H2O + L-Tryptophan <=> Indole + Ammonium + Pyruvate | cytosol | 4.1.99.1 | k141_335_152 | -
Tryptophan synthase (indole) | Indole + L-Serine => H2O + L-Tryptophan | cytosol | 4.2.1.122, 4.2.1.20 | k141_40_102 or (k141_40_102 and k141_40_103) | -
Tryptophan synthase (indoleglycerol phosphate) | C'-(3-Indolyl)-glycerol 3-phosphate => Glyceraldehyde 3-phosphate + Indole | cytosol | 4.1.2.8, 4.2.1.20 | k141_40_102 or k141_40_103 or (k141_40_102 and k141_40_103) | -
Phenylalanine transaminase | 2-Oxoglutarate + L-Phenylalanine <=> L-Glutamate + Phenylpyruvate | cytosol | 2.6.1.1, 2.6.1.5, 2.6.1.57, 2.6.1.9 | k141_338_45 or k141_456_3 or k141_471_6 or k141_53_106 or k141_53_181 or k141_549_32 or k141_570_65 or k141_798_7 or k141_849_6 or k141_88_8 | -
Tyrosine transaminase | 2-Oxoglutarate + L-Tyrosine <=> 3-(4-Hydroxyphenyl)pyruvate + L-Glutamate | cytosol | 2.6.1.1, 2.6.1.5, 2.6.1.57, 2.6.1.9 | k141_338_45 or k141_456_3 or k141_471_6 or k141_53_106 or k141_53_181 or k141_549_32 or k141_570_65 or k141_798_7 or k141_849_6 or k141_88_8 | -
Tyrosine transaminase  irreversible | 3-(4-Hydroxyphenyl)pyruvate + L-Glutamate => 2-Oxoglutarate + L-Tyrosine | cytosol | 2.6.1.1, 2.6.1.5, 2.6.1.57, 2.6.1.9 | k141_798_7 or k141_849_6 | -
Chorismate mutase | Chorismate => Prephenate | cytosol | 5.4.99.5 | k141_244_192 or k141_244_193 | -
Prephenate dehydrogenase | Nicotinamide adenine dinucleotide + Prephenate => 3-(4-Hydroxyphenyl)pyruvate + CO2 + Nicotinamide adenine dinucleotide - reduced | cytosol | 1.3.1.12 | k141_244_192 | -
Prephenate dehydratase | H+ + Prephenate => CO2 + H2O + Phenylpyruvate | cytosol | 4.2.1.51, 4.2.1.91 | k141_244_193 | -
Quinate dehydrogenase | Nicotinamide adenine dinucleotide + Quinate => 3-Dehydroquinate + H+ + Nicotinamide adenine dinucleotide - reduced | cytosol | 1.1.1.24, 1.1.1.282 | k141_338_115 | -
Quinate dehydrogenase (NADP) | Nicotinamide adenine dinucleotide phosphate + Quinate => 3-Dehydroquinate + H+ + Nicotinamide adenine dinucleotide phosphate - reduced | cytosol | - | k141_338_115 | -
Phospho-L-tyrosine phosphatase (periplasmic) | H2O + Phosphotyrosine => Phosphate + L-Tyrosine | periplasm | - | k141_849_9 | -

Genes: k141_249_42, k141_335_35, k141_667_18, k141_40_100, k141_40_99, k141_42_162, k141_249_108, k141_549_34, k141_244_192, k141_244_193, k141_53_142, k141_244_191, k141_338_127, k141_53_84, k141_42_134, k141_570_45, k141_244_198, k141_338_116, k141_685_2, k141_40_101, k141_338_45, k141_456_3, k141_471_6, k141_53_106, k141_53_181, k141_549_32, k141_570_65, k141_798_7, k141_849_6, k141_88_8, k141_549_35, k141_338_115, k141_296_3, k141_42_133, k141_671_16, k141_335_152, k141_40_102, k141_40_103, k141_849_9